One subsystem of AGORA2 Escherichia coli DEC7A, a genome-scale metabolic model of Escherichia coli DEC7A, version 2.01: 28 reactions and 31 genes.

- cellobiose + H2O → 2 D-glucose in the cytosol. 1,4-beta-D-Glucan glucohydrolase (EC 3.2.1.21), encoded by WP_000871517.1.
- H2O + alpha-Methyl-D-glucoside ⇌ D-glucose + methanol in the cytosol. beta-glucosidase (methyl-alpha-D-glucoside) (EC 3.2.1.21), encoded by WP_000871517.1.
- H2O + beta-Methylglucoside ⇌ D-glucose + methanol in the cytosol. beta-glucosidase (EC 3.2.1.21), encoded by WP_000871517.1.
- Maltose + phosphate ⇌ beta D-Glucose 1-phosphate + D-glucose in the cytosol. Maltose phosphorylase (EC 2.4.1.8), encoded by ECDEC7A_RS15705 and ECDEC7A_RS15705.
- phosphate + Trehalose ⇌ beta D-Glucose 1-phosphate + D-glucose in the cytosol. alpha,alpha-Trehalose:orthophosphate beta-D-glucosyltransferase (EC 2.4.1.64), encoded by ECDEC7A_RS15705 and ECDEC7A_RS15705.
- 2 Sucrose ⇌ 1F-beta-D-Fructosylsucrose + D-glucose in the cytosol. Sucrose:sucrose 1F-beta-D-fructosyltransferase, encoded by WP_001323688.1 or ECDEC7A_RS17670.
- ATP + cellobiose → 6-Phospho-beta-D-glucosyl-(1,4)-D-glucose + ADP + H+ in the cytosol. beta-glucoside kinase, cellobiose kinase, encoded by WP_001116566.1 or ECDEC7A_RS16855.
- H2O + Sucrose 6-phosphate → D-Fructose + D-Glucose 6-phosphate in the cytosol. beta-fructofuranosidase (EC 3.2.1.26), encoded by ECDEC7A_RS07925.
- D-Glucose 6-phosphate + UDPglucose → H+ + alpha,alpha-Trehalose 6-phosphate + UDP in the cytosol. alpha,alpha-trehalose-phosphate synthase (UDP-forming) (EC 2.4.1.15), encoded by ECDEC7A_RS13005.
- H2O + alpha,alpha-Trehalose 6-phosphate → D-Glucose 6-phosphate + D-glucose in the cytosol. trehalose-6-phosphate hydrolase (EC 3.2.1.93), encoded by ECDEC7A_RS00480.
- H2O + alpha,alpha-Trehalose 6-phosphate → phosphate + Trehalose in the cytosol. trehalose-phosphatase (EC 3.1.3.12), encoded by WP_001295645.1 or ECDEC7A_RS13000.
- Trehalose ⇌ Maltose in the cytosol. maltose trehalose isomerase (EC 5.4.99.16), encoded by ECDEC7A_RS07505 or WP_000064242.1.
- Maltose + maltotriose → D-glucose + Maltotetraose in the cytosol. Amylomaltase (maltotriose) (EC 2.4.1.25), encoded by ECDEC7A_RS04975.
- Maltose + Maltotetraose → D-glucose + maltopentaose in the cytosol. Amylomaltase (maltotetraose) (EC 2.4.1.25), encoded by ECDEC7A_RS04975.
- Maltose + maltopentaose → D-glucose + Maltohexaose in the cytosol. Amylomaltase (maltopentaose) (EC 2.4.1.25), encoded by ECDEC7A_RS04975.
- Maltose + Maltohexaose → D-glucose + maltoheptaose in the cytosol. Amylomaltase (maltohexaose) (EC 2.4.1.25), encoded by ECDEC7A_RS04975.
- maltoheptaose + phosphate ⇌ D-Glucose 1-phosphate + Maltohexaose in the cytosol. Maltodextrin phosphorylase (maltoheptaose) (EC 2.4.1.1), encoded by WP_000081909.1 or ECDEC7A_RS04970.
- 3-Phospho-D-glyceroyl phosphate + D-Glucose 1-phosphate → 3-Phospho-D-glycerate + Alpha-D-Glucose 1,6-bisphosphate in the cytosol. 3 phospho D glyceroyl phosphate alpha D glucose 1 phosphate 6 phosphotransferase, encoded by ECDEC7A_RS02165.
- 2 D-Glucose 1-phosphate + H+ → Alpha-D-Glucose 1,6-bisphosphate + D-glucose in the cytosol. D Glucose 1 phosphate D glucose 1 phosphate 6 phosphotransferase irreversible, encoded by WP_001296796.1.
- maltopentaose + phosphate ⇌ D-Glucose 1-phosphate + Maltotetraose in the cytosol. Maltodextrin phosphorylase (maltopentaose) (EC 2.4.1.1), encoded by ECDEC7A_RS04970 or WP_000081909.1.
- Maltohexaose + phosphate ⇌ D-Glucose 1-phosphate + maltopentaose in the cytosol. Maltodextrin phosphorylase (maltohexaose) (EC 2.4.1.1), encoded by ECDEC7A_RS04970 or WP_000081909.1.
- H2O + Maltose → 2 D-glucose in the cytosol. Alpha-Glucosidase (EC 3.2.1.20), encoded by (WP_000695453.1 or WP_000380837.1) or ECDEC7A_RS20135 or (WP_000649007.1 or ECDEC7A_RS18675).
- Acetyl-CoA + Maltose ⇌ Acetyl-maltose + CoA in the cytosol. maltose O-acetyltransferase (EC 2.3.1.79), encoded by ECDEC7A_RS19860 or WP_000102568.1.
- H2O + Trehalose → 2 D-glucose in the cytosol. Alpha, Alpha-Trehalase (EC 3.2.1.28), encoded by WP_000934218.1 or ECDEC7A_RS04505 or (ECDEC7A_RS14365 or WP_000945912.1).
- ADP alpha-D-glucoside(2-) → ADP + Glycogen + H+ in the cytosol. glycogen synthase (ADPGlc) (EC 2.4.1.21), encoded by ECDEC7A_RS04905.
- Glycogen + phosphate → D-Glucose 1-phosphate in the cytosol. glycogen phosphorylase, encoded by ECDEC7A_RS04970 or WP_000081909.1.
- H2O + Maltose 6-phosphate → D-Glucose 6-phosphate + D-glucose in the cytosol. maltose-6-phosphate hydrolase (EC 3.2.1.122), no gene assigned.
- H2O + UDPglucose → D-Glucose 1-phosphate + 2 H+ + UMP in the cytosol. UDPglucose Pyrophosphohydrolase (EC 3.6.1.45, 3.6.1.8, 3.6.1.9), encoded by ECDEC7A_RS19755.

Subsystem: Starch and sucrose metabolism